pyrimidine deoxyribonucleotides de novo biosynthesis II in Thomasclavelia ramosa DSM 1402
Subsystem of Generated by homology with MetaCyc database (JunGeng/Microbiota-D3), a genome-scale metabolic model of Thomasclavelia ramosa DSM 1402. It holds 3 reactions and 3 genes.

1. dTMP synthase;thymidylate synthase;5,10-methylenetetrahydrofolate:dUMP C-methyltransferase, EC 2.1.1.45
   dUMP + (-)CH2H4folate -> DIHYDROFOLATE-GLU-N + dTMP  (system)
   Genes: I6I62_RS07085

2. thymidylate kinase;dTMP kinase, EC 2.7.4.12, 2.7.4.13, 2.7.4.9
   ATP + dTMP -> ADP + dTDP  (system)
   Genes: tmk

3. dTDP kinase, EC 2.7.4.6
   ATP + dTDP -> ADP + dTTP  (system)
   Genes: I6I62_RS15530